One subsystem of Latilactobacillus_curvatus_ELA204098_testmultiplegenomes (TheMEMOLab/SalmonMicrobialGenomeAtlas_SMGA), a genome-scale metabolic model of Latilactobacillus curvatus: 15 reactions.

1. S-adenosylmethione:2-demthylmenaquinone methyltransferase (menaquinone 8)
   2-Demethylmenaquinone 8 + S-Adenosyl-L-methionine -> S-Adenosyl-L-homocysteine + proton + Menaquinone 8  (cytosol)

2. Hydroxybenzoate octaprenyltransferase, EC 2.5.1.39
   4-hydroxybenzoate + all-trans-Octaprenyl diphosphate -> 3-Octaprenyl-4-hydroxybenzoate + Diphosphate  (cytosol)

3. Octaprenyl-hydroxybenzoate decarboxylase, EC 4.1.1.98
   3-Octaprenyl-4-hydroxybenzoate + proton -> 2-Octaprenylphenol + Carbon dioxide  (cytosol)

4. 2-Octaprenylphenol hydroxylase (anaerobic)
   2-Octaprenylphenol + 2 ATP + 3 Water + Nicotinamide adenine dinucleotide -> 2-Octaprenyl-6-hydroxyphenol + 2 ADP + 3 proton + Nicotinamide adenine dinucleotide - reduced + 2 hydrogenphosphate  (cytosol)

5. 2-octaprenyl-6-hydroxyphenol methylase, EC 2.1.1.222
   2-Octaprenyl-6-hydroxyphenol + S-Adenosyl-L-methionine -> 2-Octaprenyl-6-methoxyphenol + S-Adenosyl-L-homocysteine + proton  (cytosol)

6. 2-octaprenyl-6-methoxyphenol hydroxylase (anaerobic)
   2-Octaprenyl-6-methoxyphenol + 2 ATP + 3 Water + Nicotinamide adenine dinucleotide -> 2-Octaprenyl-6-methoxy-1,4-benzoquinol + 2 ADP + 3 proton + Nicotinamide adenine dinucleotide - reduced + 2 hydrogenphosphate  (cytosol)

7. 2-Octaprenyl-6-methoxy-benzoquinol methylase, EC 2.1.1.201
   2-Octaprenyl-6-methoxy-1,4-benzoquinol + S-Adenosyl-L-methionine -> 2-Octaprenyl-3-methyl-6-methoxy- 1,4-benzoquinol + S-Adenosyl-L-homocysteine + proton  (cytosol)

8. 2-Octaprenyl-3-methyl-6-methoxy-1,4-benzoquinol hydroxylase (anaerobic)
   2-Octaprenyl-3-methyl-6-methoxy- 1,4-benzoquinol + 2 ATP + 3 Water + Nicotinamide adenine dinucleotide -> 2-Octaprenyl-3-methyl-5-hydroxy-6-methoxy-1,4-benzoquinol + 2 ADP + 3 proton + Nicotinamide adenine dinucleotide - reduced + 2 hydrogenphosphate  (cytosol)

9. 3-Dimethylubiquinonol 3-methyltransferase, EC 2.1.1.64
   2-Octaprenyl-3-methyl-5-hydroxy-6-methoxy-1,4-benzoquinol + S-Adenosyl-L-methionine -> S-Adenosyl-L-homocysteine + proton + Ubiquinol-8  (cytosol)

10. isochorismate synthase, EC 5.4.4.2
   chorismate <-> Isochorismate  (cytosol)

11. 2 succinyl 6 hydroxy 2 4 cyclohexadiene 1 carboxylate synthase
   2-Oxoglutarate + proton + Isochorismate <-> 2-Succinyl-6-hydroxy-2,4-cyclohexadiene-1-carboxylate + Carbon dioxide + Pyruvate  (cytosol)

12. O-succinylbenzoate-CoA synthase, EC 4.2.1.113
   2-Succinyl-6-hydroxy-2,4-cyclohexadiene-1-carboxylate -> Water + o-Succinylbenzoate  (cytosol)

13. o-succinylbenzoate-CoA ligase, EC 6.2.1.26
   ATP + Coenzyme A + o-Succinylbenzoate -> AMP + Diphosphate + O-Succinylbenzoyl-CoA  (cytosol)

14. naphthoate synthase, EC 4.1.3.36
   O-Succinylbenzoyl-CoA -> Coenzyme A + 1,4-Dihydroxy-2-naphthoate  (cytosol)

15. 1,4-dihydroxy-2-naphthoate octaprenyltransferase, EC 2.5.1.74
   1,4-Dihydroxy-2-naphthoate + proton + all-trans-Octaprenyl diphosphate -> 2-Demethylmenaquinol 8 + Carbon dioxide + Diphosphate  (cytosol)

Subsystem: Ubiquinone and other terpenoid-quinone biosynthesis